Cardiolipin Biosynthesis CL(12:0/a-15:0/16:0/i-19:0) (SMP0266494)

Organism: Mus musculus
Category: Metabolite Pathway / Metabolic

Description:
Cardiolipin (CL) is an important component of the inner mitochondrial membrane where it constitutes about 20% of the total lipid composition. It is essential for the optimal function of numerous enzymes that are involved in mitochondrial energy metabolism (Wikipedia). Cardiolipin biosynthesis occurs mainly in the mitochondria, but there also exists an alternative synthesis route for CDP-diacylglycerol that takes place in the endoplasmic reticulum. This second route may supplement this pathway. All membrane-localized enzymes are coloured dark green in the image. First, dihydroxyacetone phosphate (or glycerone phosphate) from glycolysis is used by the cytosolic enzyme glycerol-3-phosphate dehydrogenase [NAD(+)] to synthesize sn-glycerol 3-phosphate. Second, the mitochondrial outer membrane enzyme glycerol-3-phosphate acyltransferase esterifies an acyl-group to the sn-1 position of sn-glycerol 3-phosphate to form 1-acyl-sn-glycerol 3-phosphate (lysophosphatidic acid or LPA). Third, the enzyme 1-acyl-sn-glycerol-3-phosphate acyltransferase converts LPA into phosphatidic acid (PA or 1,2-diacyl-sn-glycerol 3-phosphate) by esterifying an acyl-group to the sn-2 position of the glycerol backbone. PA is then transferred to the inner mitochondrial membrane to continue cardiolipin synthesis. Fourth, magnesium-dependent phosphatidate cytidylyltransferase catalyzes the conversion of PA into CDP-diacylglycerol. Fifth, CDP-diacylglycerol--glycerol-3-phosphate 3-phosphatidyltransferase synthesizes phosphatidylglycerophosphate (PGP). Sixth, phosphatidylglycerophosphatase and protein-tyrosine phosphatase dephosphorylates PGP to form phosphatidylglycerol (PG). Last, cardiolipin synthase catalyzes the synthesis of cardiolipin by transferring a phosphatidyl group from a second CDP-diacylglycerol to PG. It requires a divalent metal cation cofactor.

References:
PMID 3027100, PMID 3755721, PMID 3015943, PMID 1721057, PMID 16682971, PMID 16141072